One subsystem of AGORA2 Escherichia coli O157 H7 str 2149, a genome-scale metabolic model of Escherichia coli O157 H7 str 2149, version 2.01: 35 reactions and 21 genes.

1. Ethanolamine ammonia-lyase, EC 4.3.1.7
   Ethanolamine -> Acetaldehyde + Ammonium  (cytosol)
   Genes: A4C44_RS07185 or A4C44_RS07190

2. glucosamine-1-phosphate N-acetyltransferase, EC 2.3.1.157
   Acetyl-CoA + D-Glucosamine 1-phosphate -> N-Acetyl-D-glucosamine 1-phosphate + CoA + H+  (cytosol)
   Genes: A4C44_RS00060 and A4C44_RS00060

3. glutamine synthetase (uaaAgld), EC 6.3.1.2
   ATP + Ammonium + Undecaprenyl-diphospho-N-acetylmuramoyl-(N-acetylglucosamine)-L-alanyl-D-glutamyl-L-lysyl-D-alanyl-D-alanine -> ADP + H+ + phosphate + Undecaprenyl-diphospho-N-acetylmuramoyl-(N-acetylglucosamine)-L-alanyl-D-glutaminyl-L-lysyl-D-alanyl-D-alanine  (cytosol)
   Genes: A4C44_RS26920

4. 3-hydroxybutyryl-CoA dehydrogenase, EC 1.1.1.157
   3-hydroxyadipyl-CoA + NAD+ -> 2 H+ + NADH + 3-Oxoadipyl-CoA  (cytosol)

5. Hexadecanoyl(palmitoyl)-glycerol-3-phosphate O-acyltransferase
   Glycerol 3-phosphate + fa6coa,Iso-C16:0 CoA Isohexadecanoyl-CoA <-> 1-hexadecanoyl-sn-glycerol 3-phosphate + CoA  (cytosol)
   Genes: A4C44_RS25890 or (A4C44_RS03930 and A4C44_RS16865)

6. phosphoglucosamine mutase, EC 5.4.2.10
   D-Glucosamine 1-phosphate <-> D-Glucosamine 6-phosphate  (cytosol)
   Genes: A4C44_RS03320

7. Stearoyl-glycerol-3-phosphate O-acyltransferase
   Glycerol 3-phosphate + Stearoyl-CoA (n-C18:0CoA) -> 1-octadecanoyl-sn-glycerol 3-phosphate + CoA  (cytosol)
   Genes: A4C44_RS25890 or (A4C44_RS16865 and A4C44_RS03930)

8. Tetradecanoyl-CoA(myristoyl)-glycerol-3-phosphate O-acyltransferase
   Glycerol 3-phosphate + Tetradecanoyl-CoA (n-C14:0CoA) <-> 1-tetradecanoyl-sn-glycerol 3-phosphate + CoA  (cytosol)
   Genes: A4C44_RS25890 or (A4C44_RS16865 and A4C44_RS03930)

9. dTDP-4-amino-4,6-dideoxy-D-glucose transaminase, EC 2.6.1.59
   dTDP-4-dehydro-6-deoxy-alpha-D-glucose(2-) + L-glutamate -> 2-Oxoglutarate + dTDP-4-amino-4,6-dideoxy-D-galactose  (cytosol)
   Genes: A4C44_RS27350

10. dTDP-4-amino-4,6-dideoxy-D-glucose acetyltransferase, EC 2.3.1.210
   Acetyl-CoA + dTDP-4-amino-4,6-dideoxy-D-galactose -> CoA + dTDP-4-acetamido-4,6-dideoxy-D-galactose + H+  (cytosol)
   Genes: A4C44_RS27355

11. DTDP-4-Dehydrorhamnose 3, 5-Epimerase, EC 5.1.3.13
   dTDP-4-dehydro-6-deoxy-alpha-D-glucose(2-) -> dTDP-4-dehydro-6-deoxy-L-mannose(2-)  (cytosol)

12. myristoyl-lipoteichoic acid synthesis (n=24), linked, N-acetylglucosamine substituted, EC 2.7.8.-
   Myristoyllipoteichoic acid (n=24), linked, unsubstituted + 24 UDP-N-acetyl-alpha-D-glucosamine(2-) <-> 24 H+ + Myristoyllipoteichoic acid (n=24), linked, N-acetyl-D-glucosamine + 24 UDP  (cytosol)
   Genes: A4C44_RS27385

13. palmitoyl-lipoteichoic acid synthesis (n=24), linked, N-acetylglucosamine substituted, EC 2.7.8.-
   Palmitoyllipoteichoic acid (n=24), linked, unsubstituted + 24 UDP-N-acetyl-alpha-D-glucosamine(2-) <-> 24 H+ + Palmitoyllipoteichoic acid (n=24), linked, N-acetyl-D-glucosamine + 24 UDP  (cytosol)
   Genes: A4C44_RS27385

14. stearoyl-lipoteichoic acid synthesis (n=24), linked, N-acetylglucosamine substituted, EC 2.7.8.-
   Stearoyllipoteichoic acid (n=24), linked, unsubstituted + 24 UDP-N-acetyl-alpha-D-glucosamine(2-) <-> 24 H+ + Stearoyllipoteichoic acid (n=24), linked, N-acetyl-D-glucosamine + 24 UDP  (cytosol)
   Genes: A4C44_RS27385

15. anteisopentadecanoyl-lipoteichoic acid synthesis (n=24), linked, N-acetylglucosamine substituted, EC 2.7.8.-
   Anteisopentadecanoyllipoteichoic acid (n=24), linked, unsubstituted + 24 UDP-N-acetyl-alpha-D-glucosamine(2-) <-> Anteisopentadecanoyllipoteichoic acid (n=24), linked, N-acetyl-D-glucosamine + 24 H+ + 24 UDP  (cytosol)
   Genes: A4C44_RS27385

16. anteisoheptadecanoyl-lipoteichoic acid synthesis (n=24), linked, N-acetylglucosamine substituted, EC 2.7.8.-
   Anteisoheptadecanoyllipoteichoic acid (n=24), linked, unsubstituted + 24 UDP-N-acetyl-alpha-D-glucosamine(2-) <-> Anteisoheptadecanoyllipoteichoic acid (n=24), linked, N-acetyl-D-glucosamine + 24 H+ + 24 UDP  (cytosol)
   Genes: A4C44_RS27385

17. isotetradecanoyl-lipoteichoic acid synthesis (n=24), linked, N-acetylglucosamine substituted, EC 2.7.8.-
   Isotetradecanoyllipoteichoic acid (n=24), linked, unsubstituted + 24 UDP-N-acetyl-alpha-D-glucosamine(2-) <-> 24 H+ + Isotetradecanoyllipoteichoic acid (n=24), linked, N-acetyl-D-glucosamine + 24 UDP  (cytosol)
   Genes: A4C44_RS27385

18. isopentadecanoyl-lipoteichoic acid synthesis (n=24), linked, N-acetylglucosamine substituted, EC 2.7.8.-
   Isopentadecanoyllipoteichoic acid (n=24), linked, unsubstituted + 24 UDP-N-acetyl-alpha-D-glucosamine(2-) <-> 24 H+ + Isopentadecanoyllipoteichoic acid (n=24), linked, N-acetyl-D-glucosamine + 24 UDP  (cytosol)
   Genes: A4C44_RS27385

19. isohexadecanoyl-lipoteichoic acid synthesis (n=24), linked, N-acetylglucosamine substituted, EC 2.7.8.-
   Isohexadecanoyllipoteichoic acid (n=24), linked, unsubstituted + 24 UDP-N-acetyl-alpha-D-glucosamine(2-) <-> 24 H+ + Isohexadecanoyllipoteichoic acid (n=24), linked, N-acetyl-D-glucosamine + 24 UDP  (cytosol)
   Genes: A4C44_RS27385

20. isoheptadecanoyl-lipoteichoic acid synthesis (n=24), linked, N-acetylglucosamine substituted, EC 2.7.8.-
   Isoheptadecanoyllipoteichoic acid (n=24), linked, unsubstituted + 24 UDP-N-acetyl-alpha-D-glucosamine(2-) <-> 24 H+ + Isoheptadecanoyllipoteichoic acid (n=24), linked, N-acetyl-D-glucosamine + 24 UDP  (cytosol)
   Genes: A4C44_RS27385

21. UDP-N-acetylenolpyruvoylglucosamine reductase, EC 1.1.1.158
   H+ + NADPH + UDP-N-acetyl-3-O-(1-carboxyvinyl)-D-glucosamine -> NADP+ + UDP-N-acetylmuramate  (cytosol)
   Genes: A4C44_RS26300

22. UDP-N-acetylmuramoyl-L-alanine synthetase, EC 6.3.2.8
   L-alanine + ATP + UDP-N-acetylmuramate -> ADP + H+ + phosphate + UDP-N-acetylmuramoyl-L-alanine  (cytosol)
   Genes: A4C44_RS23470

23. UDP-N-acetylmuramoyl-L-alanyl-D-glutamate synthetase, EC 6.3.2.9
   ATP + D-Glutamate + UDP-N-acetylmuramoyl-L-alanine -> ADP + H+ + phosphate + UDP-N-acetylmuramoyl-L-alanyl-D-glutamate  (cytosol)
   Genes: A4C44_RS23485

24. UDP-N-acetylmuramoyl-L-alanyl-D-glutamyl-meso-2,6-diaminopimelate synthetase, EC 6.3.2.13
   meso-2,6-Diaminoheptanedioate + ATP + UDP-N-acetylmuramoyl-L-alanyl-D-glutamate -> ADP + H+ + phosphate + UDP-N-acetylmuramoyl-L-alanyl-D-gamma-glutamyl-meso-2,6-diaminopimelate  (cytosol)
   Genes: A4C44_RS23500

25. UDP-N-acetylmuramoyl-L-alanyl-D-glutamyl-meso-2,6-diaminopimeloyl-D-alanyl-D-alanine synthetase, EC 6.3.2.15
   D-Alanyl-D-alanine + ATP + UDP-N-acetylmuramoyl-L-alanyl-D-gamma-glutamyl-meso-2,6-diaminopimelate -> ADP + H+ + phosphate + UDP-N-acetylmuramoyl-L-alanyl-D-glutamyl-meso-2,6-diaminopimeloyl-D-alanyl-D-alanine  (cytosol)

26. phospho-N-acetylmuramoyl-pentapeptide-transferase (meso-2,6-diaminopimelate), EC 2.7.8.13
   Undecaprenyl phosphate + UDP-N-acetylmuramoyl-L-alanyl-D-glutamyl-meso-2,6-diaminopimeloyl-D-alanyl-D-alanine -> Undecaprenyl-diphospho-N-acetylmuramoyl-L-alanyl-D-glutamyl-meso-2,6-diaminopimeloyl-D-alanyl-D-alanine + UMP  (cytosol)
   Genes: A4C44_RS23490

27. UDP-N-acetylglucosamine-N-acetylmuramyl-(pentapeptide)pyrophosphoryl-undecaprenol N-acetylglucosamine transferase, EC 2.4.1.227
   UDP-N-acetyl-alpha-D-glucosamine(2-) + Undecaprenyl-diphospho-N-acetylmuramoyl-L-alanyl-D-glutamyl-meso-2,6-diaminopimeloyl-D-alanyl-D-alanine -> H+ + Undecaprenyl-diphospho-N-acetylmuramoyl-(N-acetylglucosamine)-L-ala-D-glu-meso-2,6-diaminopimeloyl-D-ala-D-ala + UDP  (cytosol)
   Genes: A4C44_RS23475

28. glutamine synthetase (uaagmda), EC 6.3.1.2
   ATP + Ammonium + Undecaprenyl-diphospho-N-acetylmuramoyl-(N-acetylglucosamine)-L-ala-D-glu-meso-2,6-diaminopimeloyl-D-ala-D-ala -> ADP + H+ + phosphate + Undecaprenyl-diphospho-N-acetylmuramoyl-(N-acetylglucosamine)-L-alanyl-D-glutaminyl-meso-2,6-diaminopimeloyl-D-alanyl-D-alanine  (cytosol)
   Genes: A4C44_RS26920

29. Peptidoglycan subunit synthesis
   Peptidoglycan polymer (n-1 subunits) + H+ + Undecaprenyl-diphospho-N-acetylmuramoyl-(N-acetylglucosamine)-L-ala-D-glu-meso-2,6-diaminopimeloyl-D-ala-D-ala -> Peptidoglycan polymer (n subunits) + CO2 + Undecaprenyl diphosphate  (cytosol)
   Genes: A4C44_RS23175 or A4C44_RS02330

30. undecaprenyl-diphosphatase, EC 3.6.1.27
   H2O + Undecaprenyl diphosphate -> H+ + phosphate + Undecaprenyl phosphate  (cytosol)
   Genes: A4C44_RS03940

31. UDP-N-acetylglucosamine:undecaprenylphosphate N-acetylglucosamine -1-phosphate transferase, EC 2.7.8.33
   UDP-N-acetyl-alpha-D-glucosamine(2-) + Undecaprenyl phosphate -> UMP + Undecaprenyl diphospho N-acetyl-glucosamine  (cytosol)
   Genes: A4C44_RS27385

32. phospho-N-acetylmuramoyl-pentapeptide-transferase (gamma-glutamate), EC 2.7.8.13
   UDP-N-acetylmuramoyl-L-alanyl-gamma-D-glutamyl-L-lysyl-D-alanyl-D-alanine + Undecaprenyl phosphate -> Undecaprenyl-diphospho-N-acetylmuramoyl-L-alanyl-gamma-D-glutamyl-L-lysyl-D-alanyl-D-alanine + UMP  (cytosol)
   Genes: A4C44_RS23490

33. UDP-N-acetylglucosamine-N-acetylmuramyl-(pentapeptide)pyrophosphoryl-undecaprenol N-acetylglucosamine transferase, EC 2.4.1.227
   Undecaprenyl-diphospho-N-acetylmuramoyl-L-alanyl-gamma-D-glutamyl-L-lysyl-D-alanyl-D-alanine + UDP-N-acetyl-alpha-D-glucosamine(2-) -> H+ + Undecaprenyl-diphospho-N-acetylmuramoyl-(N-acetylglucosamine)-L-alanyl-gamma-D-glutamyl-L-lysyl-D-alanyl-D-alanine + UDP  (cytosol)
   Genes: A4C44_RS23475

34. glutamine synthetase (uaaGgla), EC 6.3.1.2
   ATP + Ammonium + Undecaprenyl-diphospho-N-acetylmuramoyl-(N-acetylglucosamine)-L-alanyl-gamma-D-glutamyl-L-lysyl-D-alanyl-D-alanine -> ADP + H+ + phosphate + Undecaprenyl-diphospho-N-acetylmuramoyl-(N-acetylglucosamine)-L-alanyl-D-isoglutaminyl-L-lysyl-D-alanyl-D-alanine  (cytosol)
   Genes: A4C44_RS26920

35. Undecaprenyl diphosphate synthase, EC 2.5.1.31
   Farnesyl diphosphate + 8 Isopentenyl diphosphate -> 8 Diphosphate + Undecaprenyl diphosphate  (cytosol)
   Genes: A4C44_RS23060

Genes: A4C44_RS27385, A4C44_RS07185, A4C44_RS07190, A4C44_RS00060, A4C44_RS26920, A4C44_RS25890, A4C44_RS03930, A4C44_RS16865, A4C44_RS23490, A4C44_RS23175, A4C44_RS02330, A4C44_RS03320, A4C44_RS27355, A4C44_RS27350, A4C44_RS23500, A4C44_RS23475, A4C44_RS23485, A4C44_RS23470, A4C44_RS26300, A4C44_RS03940, A4C44_RS23060

Subsystem: Cell wall biosynthesis